One subsystem of AGORA2 Escherichia coli PA14, a genome-scale metabolic model of Escherichia coli PA14, version 2.01: 20 reactions and 23 genes.

1. aspartate kinase, irreversible
   L-aspartate + ATP => 4-Phospho-L-aspartate + ADP  (cytosol)
   Genes: 1005495.3.4878.peg or 1005495.3.4960.peg or 1005495.3.5341.peg

2. aspartate-semialdehyde dehydrogenase, EC 1.2.1.11
   L-Aspartate 4-semialdehyde + NADP+ + phosphate <=> 4-Phospho-L-aspartate + H+ + NADPH  (cytosol)
   Genes: 1005495.3.4275_2.peg
   MetaNetX MNXR832

3. choline dehydrogenase, EC 1.1.1.-, 1.1.1.1
   Choline + NAD+ => betaine aldehyde + H+ + NADH  (cytosol)
   Genes: ECPA14_RS02845
   Rhea 33054; KEGG R08557; MetaNetX MNXR96697

4. betaine-aldehyde dehydrogenase, EC 1.2.1.8
   betaine aldehyde + H2O + NAD+ => glycine betaine + 2 H+ + NADH  (cytosol)
   Genes: ECPA14_RS02850
   Rhea 15308; KEGG R02565; MetaNetX MNXR96237

5. betaine-aldehyde dehydrogenase, EC 1.2.1.8
   betaine aldehyde + H2O + NADP+ => glycine betaine + 2 H+ + NADPH  (cytosol)
   Genes: ECPA14_RS02850
   Rhea 30070; KEGG R02566; MetaNetX MNXR96238

6. homoserine dehydrogenase (NADH), EC 1.1.1.3
   L-homoserine + NAD+ <=> L-Aspartate 4-semialdehyde + H+ + NADH  (cytosol)
   Genes: 1005495.3.4878_1.peg or 1005495.3.5341_1.peg
   MetaNetX MNXR3044

7. homoserine dehydrogenase (NADPH), EC 1.1.1.3
   L-homoserine + NADP+ <=> L-Aspartate 4-semialdehyde + H+ + NADPH  (cytosol)
   Genes: 1005495.3.4878.peg or 1005495.3.5341.peg
   MetaNetX MNXR3045

8. homoserine kinase, EC 2.7.1.39
   ATP + L-homoserine => ADP + H+ + O-phosphonato-L-homoserine(2-)  (cytosol)
   Genes: 1005495.3.5342_6.peg
   Rhea 13988; KEGG R01771; MetaNetX MNXR100737

9. Threonine Synthase, EC 4.2.3.1
   H2O + O-phosphonato-L-homoserine(2-) => phosphate + L-threonine  (cytosol)
   Genes: 1005495.3.5343.peg
   KEGG R01466; MetaNetX MNXR104846

10. Threonine aldolase
   L-threonine => Acetaldehyde + Glycine  (cytosol)
   Genes: 1005495.3.1115.peg

11. glycine-cleavage complex, EC 1.4.4.2
   Glycine + H+ + Lipoylprotein => S-Aminomethyldihydrolipoylprotein + CO2  (cytosol)
   Genes: ECPA14_RS21050
   MetaNetX MNXR55549

12. glycine cleavage complex, EC 2.1.2.10
   S-Aminomethyldihydrolipoylprotein + 5,6,7,8-Tetrahydrofolate => Dihydrolipolprotein + 5,10-Methylenetetrahydrofolate + Ammonium  (cytosol)
   Genes: ECPA14_RS21055 and ECPA14_RS21060
   MetaNetX MNXR82977

13. glycine-cleavage complex, EC 1.8.1.4
   Dihydrolipolprotein + NAD+ => H+ + Lipoylprotein + NADH  (cytosol)
   Genes: ECPA14_RS01530 or (ECPA14_RS21050 and ECPA14_RS21055) or (ECPA14_RS21055 and unknown genes
   MetaNetX MNXR2572

14. Glycine Hydroxymethyltransferase, Reversible, EC 2.1.2.1
   L-serine + 5,6,7,8-Tetrahydrofolate <=> Glycine + H2O + 5,10-Methylenetetrahydrofolate  (cytosol)
   Genes: 1005495.3.3401.peg
   Rhea 15484; KEGG R00945; MetaNetX MNXR100142

15. glycine C-acetyltransferase, EC 2.3.1.29
   Acetyl-CoA + Glycine <=> L-2-amino-3-oxobutanoic acid + CoA  (cytosol)
   Genes: 1005495.3.4513_4.peg
   MetaNetX MNXR69171

16. L-threonine dehydrogenase, EC 1.1.1.103
   NAD+ + L-threonine => L-2-amino-3-oxobutanoic acid + H+ + NADH  (cytosol)
   Genes: 1005495.3.4512.peg
   MetaNetX MNXR69968

17. L-Threonine Deaminase, EC 4.3.1.19
   L-threonine => 2-Oxobutanoate + Ammonium  (cytosol)
   Genes: 1005495.3.3982_2.peg or 1005495.3.4702_3.peg
   KEGG R00996; MetaNetX MNXR104714

18. Phosphoserine Transaminase, EC 2.6.1.52
   3-phosphonatooxypyruvate(3-) + L-glutamate => 2-Oxoglutarate + O-Phospho-L-serine  (cytosol)
   Genes: 1005495.3.1152_2.peg
   Rhea 14332; KEGG R04173; MetaNetX MNXR103225

19. Phosphoserine Phosphatase (L-Serine), EC 3.1.3.3
   H2O + O-Phospho-L-serine => phosphate + L-serine  (cytosol)
   Genes: 1005495.3.5324_4.peg
   Rhea 21211; KEGG R00582; MetaNetX MNXR103260

20. d_Serine deaminase, EC 4.3.1.18
   D-serine => Ammonium + Pyruvate  (cytosol)
   Genes: ECPA14_RS18240
   MetaNetX MNXR84189

Subsystem: Glycine, serine, alanine, and threonine metabolism